Thiamine metabolism in Chlorobium tepidum (strain ATCC 49652 / DSM 12025 / TLS)
Subsystem of Path2Models BMID000000141427, a genome-scale metabolic model of Chlorobium tepidum (strain ATCC 49652 / DSM 12025 / TLS). It holds 10 reactions and 12 genes.
The model assigns no subsystems; reactions are grouped by the KEGG pathway of their KEGG reaction, so a group may be only a fragment of its pathway. Arrows are two-way because the pipeline did not curate directions.

1. L-cysteine:[ThiI] sulfurtransferase, EC 2.8.1.7
   L-cysteine zwitterion + [Enzyme]-cysteine ⇌ L-alanine zwitterion + [Enzyme]-S-sulfanylcysteine  (intracellular)
   Genes: CT1995
   KEGG R07460

2. ATP:4-amino-2-methyl-5-phosphomethylpyrimidine phosphotransferase, EC 2.7.4.7
   2-Methyl-4-amino-5-hydroxymethylpyrimidine diphosphate + ADP ⇌ ATP + 4-amino-2-methyl-5-phosphonatomethylpyrimidine(2-)  (intracellular)
   Genes: CT1176 or MetaCyc_GHN0_1208_MONOMER
   KEGG R04509

3. ATP:4-amino-5-hydroxymethyl-2-methylpyrimidine 5-phosphotransferase, EC 2.7.1.49
   H(+) + ADP + 4-amino-2-methyl-5-phosphonatomethylpyrimidine(2-) ⇌ ATP + 4-amino-5-hydroxymethyl-2-methylpyrimidine  (intracellular)
   Genes: CT1176 or MetaCyc_GHN0_1208_MONOMER
   KEGG R03471

4. R03472
   4-amino-5-hydroxymethyl-2-methylpyrimidine ⇌ 5-amino-1-(5-phosphonato-D-ribosyl)imidazol-3-ium  (intracellular)
   Genes: CT1442
   KEGG R03472

5. 2-methyl-4-amino-5-hydroxymethylpyrimidine-diphosphate:4-methyl-5-(2-phosphoethyl)-thiazole 2-methyl-4-aminopyridine-5-methenyltransferase, EC 2.5.1.3
   H(+) + 2-Methyl-4-amino-5-hydroxymethylpyrimidine diphosphate + 4-methyl-5-(2-phosphonatooxyethyl)thiazole(2-) ⇌ diphosphate(3-) + thiamine(1+) monophosphate(2-)  (intracellular)
   Genes: CT1174 or CT1175 or MetaCyc_GHN0_1206_MONOMER or MetaCyc_GHN0_1207_MONOMER
   KEGG R03223

6. ATP:thiamin-phosphate phosphotransferase, EC 2.7.4.16
   ATP + thiamine(1+) monophosphate(2-) ⇌ ADP + Thiamine diphosphate  (intracellular)
   Genes: CT0199 or MetaCyc_GHN0_213_MONOMER
   KEGG R00617

7. Thiamin diphosphate phosphohydrolase, EC 3.6.1.15
   H2O + Thiamine diphosphate ⇌ H(+) + thiamine(1+) monophosphate(2-) + phosphate  (intracellular)
   Genes: CT0199
   KEGG R00615

8. 1-Deoxy-D-xylulose-5-phosphate pyruvate-lyase (carboxylating), EC 2.2.1.7
   H(+) + pyruvate + D-glyceraldehyde 3-phosphate ⇌ CO(2) + 1-deoxy-D-xylulose 5-phosphate(2-)  (intracellular)
   Genes: CT0337 or MetaCyc_GHN0_355_MONOMER
   KEGG R05636

9. 2-(2-carboxy-4-methylthiazol-5-yl)ethyl phosphate isomerase, EC 5.3.99.10
   2-(2-carboxy-4-methylthiazol-5-yl)ethyl phosphate ⇌ (R,Z)- 2-(2-carboxy-4-methylthiazol-5(2H)-ylidene)ethyl phosphate  (intracellular)
   Genes: MetaCyc_GHN0_1207_MONOMER
   KEGG R09977

10. ATP:4-methyl-5-(2-hydroxyethyl)-thiazole 2-phosphotransferase, EC 2.7.1.50
   H(+) + ADP + 4-methyl-5-(2-phosphonatooxyethyl)thiazole(2-) ⇌ ATP + 5-(2-hydroxyethyl)-4-methylthiazole  (intracellular)
   Genes: MetaCyc_GHN0_1207_MONOMER
   KEGG R04448